Pyruvate metabolism in Streptococcus mutans TCI 169
Subsystem of AGORA2 Streptococcus mutans TCI 169, a genome-scale metabolic model of Streptococcus mutans TCI 169, version 2.01. It holds 17 reactions and 29 genes.

1. acetate kinase, EC 2.7.2.1
   Acetate + ATP <=> Acetyl phosphate + ADP  (cytosol)
   Genes: I6L88_RS00060 [WP_002263443.1] or K91_RS0108870 or K91_RS01000000109910 or WP_019319407.1
   MetaNetX MNXR390

2. phosphotransacetylase, EC 2.3.1.8
   Acetyl-CoA + phosphate <=> Acetyl phosphate + CoA  (cytosol)
   Genes: K91_RS0104705 or pta [WP_002267685.1]
   MetaNetX MNXR4502

3. acetoin dehydrogenase, EC 1.1.1.5
   (R)-Acetoin + NAD+ => Diacetyl + H+ + NADH  (cytosol)
   Genes: K91_RS0106025
   MetaNetX MNXR15024

4. (R)-Acetoin racemase
   (R)-Acetoin <=> (S)-Acetoin  (cytosol)
   Genes: WP_002264901.1 or K91_RS0101560

5. alcohol dehydrogenase (glycerol), EC 1.1.1.1
   D-Glyceraldehyde + H+ + NADH <=> Glycerol + NAD+  (cytosol)
   Genes: K91_RS0100700 or K91_RS0108385
   MetaNetX MNXR68334

6. S lactate acetaldehyde lyase formate forming
   L-lactate => Acetaldehyde + Formate  (cytosol)
   Genes: K91_RS0105075

7. acetaldehyde dehydrogenase (acetylating), EC 1.2.1.10
   Acetaldehyde + CoA + NAD+ <=> Acetyl-CoA + H+ + NADH  (cytosol)
   Genes: K91_RS0100700
   MetaNetX MNXR353

8. Acetyl-CoA:carbon-dioxide ligase (ADP-forming), EC 6.4.1.2
   Acetyl-CoA + Carboxybiotin-carboxyl-carrier protein => Holocarboxylase (biotin covalent bound to Lys residue of apoC) + Malonyl-CoA  (cytosol)
   Genes: K91_RS0107860 and K91_RS0107865
   MetaNetX MNXR48676

9. L-Lactate dehydrogenase, irreversible
   2 Ferricytochrome c + L-lactate => 2 Ferrocytochrome C + 2 H+ + Pyruvate  (cytosol)
   Genes: I6L88_RS03870 [WP_002262228.1] or K91_RS0105035

10. 2-aceto-2-hydroxybutanoate synthase, EC 2.2.1.6
   2-Oxobutanoate + H+ + Pyruvate => (S)-2-Aceto-2-hydroxybutanoate + CO2  (cytosol)
   Genes: WP_002263092.1 or I6L88_RS07820 [WP_002262762.1]
   MetaNetX MNXR76182

11. pyruvate formate lyase, EC 2.3.1.54
   CoA + Pyruvate => Acetyl-CoA + Formate  (cytosol)
   Genes: (K91_RS0102200 or K91_RS0101790) or (K91_RS0102190 or K91_RS0107670)
   MetaNetX MNXR4175

12. L-Lactate dehydrogenase (ubiquinone), EC 1.1.2.3
   L-lactate + Ubiquinone-8 => Pyruvate + Ubiquinol-8  (cytosol)
   Genes: K91_RS0105035 or I6L88_RS03870 [WP_002262228.1]
   MetaNetX MNXR55668

13. L-Lactate dehydrogenase (menaquinone), EC 1.1.2.3
   L-lactate + Menaquinone 8 => Menaquinol 8 + Pyruvate  (cytosol)
   Genes: I6L88_RS03870 [WP_002262228.1] or K91_RS0105035
   MetaNetX MNXR69304

14. phosphoenolpyruvate carboxylase, reversible, EC 4.1.1.31
   H+ + Oxaloacetate + phosphate <=> CO2 + H2O + Phosphoenolpyruvate  (cytosol)
   Genes: WP_002263316.1 or K91_RS0103215
   MetaNetX MNXR4381

15. Pyrophosphate:acetate phosphotransferase
   Acetate + Diphosphate => Acetyl phosphate + phosphate  (cytosol)
   Genes: arcC [WP_002262730.1] or K91_RS0101155
   MetaNetX MNXR8294

16. Hydroxyacylglutathione Hydrolase, EC 3.1.2.6
   H2O + (R)-S-lactoylglutathionate(1-) => Reduced glutathione + H+ + D-lactate  (cytosol)
   Genes: K91_RS0106030
   Rhea 25248; KEGG R01736; MetaNetX MNXR100353

17. Lactoylglutathione Lyase, EC 4.4.1.5
   Reduced glutathione + methylglyoxal => (R)-S-lactoylglutathionate(1-)  (cytosol)
   Genes: WP_002262786.1 or K91_RS0107245
   Rhea 19072; KEGG R02530; MetaNetX MNXR100355